One subsystem of lane121s003968_megahit (franciscozorrilla/soil_auxo), a genome-scale metabolic model of an organism or community that the file does not name: 3 reactions and 2 genes.
The model file names no subsystems; reactions are grouped by the subsystem or pathway that their identifiers have in BiGG, VMH, KEGG or MetaCyc, so a group may be only a fragment of its pathway.

1. Acetyl-CoA synthase (propionate), EC 6.2.1.17
   ATP + CoA + Propionate (n-C3:0) -> AMP + Propanoyl-CoA + Diphosphate  (cytosol)
   Genes: k141_111_flag_1_multi_291_7251_len_424469_141

2. Propionyl-CoA carboxylase, EC 6.4.1.3
   ATP + Bicarbonate + Propanoyl-CoA -> ADP + H+ + (S)-Methylmalonyl-CoA + Phosphate  (cytosol)
   Genes: k141_186_flag_0_multi_248_6246_len_680898_593

3. (S)-Methylmalonate semialdehyde:NAD+ oxidoreductase (CoA-propanoylating), EC 1.2.1.27
   CoA + (S)-Methylmalonate semialdehyde + NAD+ -> CO2 + NADH + Propanoyl-CoA  (cytosol)

Subsystem: Propanoate metabolism